Novosphingobium aricivorans DSM 12444 (complicatedZ/CGP): genome-scale metabolic model of Novosphingobium aromaticivorans DSM 12444
File Novosphingobium_aromaticivorans_DSM_12444.mat in the GitHub repository complicatedZ/CGP.
Novosphingobium_aricivorans_DSM_12444

The model has 1264 reactions, 1161 metabolites and 760 genes. Metabolites by compartment: cytosol 987, extracellular space 87, periplasm 87.

Subsystems (reactions, genes):
- Transport, periplasmatic: 182, 0
- Glycerophospholipid metabolism: 152, 18
- Fatty acid synthesis: 124, 81
- Exchange/demand reaction: 95, 106
- Nucleotide interconversion: 50, 25
- Valine, leucine, and isoleucine metabolism: 41, 47
- Lipopolysaccharide biosynthesis: 30, 3
- Vitamin B12 metabolism: 28, 20
- Glycolysis/gluconeogenesis: 25, 39
- Arginine and proline metabolism: 23, 22
- Reactions with no subsystem: 22, 15
- Folate metabolism: 21, 18
- Cell wall biosynthesis: 21, 17
- Methionine and cysteine metabolism: 20, 18
- Glycine, serine, alanine, and threonine metabolism: 19, 24
- Citric acid cycle: 18, 18
- Peptide metabolism: 18, 4
- Ubiquinone and other terpenoid-quinone biosynthesis: 17, 6
- Terpenoid backbone biosynthesis: 17, 8
- Phenylalanine metabolism: 16, 20
- NAD metabolism: 15, 12
- Pentose phosphate pathway: 14, 13
- Glyoxylate and dicarboxylate metabolism: 13, 21
- Pyruvate metabolism: 12, 29
- Vitamin B2 metabolism: 12, 11
- Histidine metabolism: 12, 22
- Purine synthesis: 11, 12
- Butanoate metabolism: 10, 21
- CoA synthesis: 10, 11
- Aminosugar metabolism: 10, 10
- Starch and sucrose metabolism: 10, 9
- Pyrimidine catabolism: 10, 5
- Vitamin B6 metabolism: 9, 7
- Glutamate metabolism: 9, 10
- Tryptophan metabolism: 9, 17
- Fatty acid oxidation: 9, 14
- Thiamine metabolism: 9, 10
- Fructose and mannose metabolism: 9, 9
- Pyrimidine synthesis: 9, 15
- Heme synthesis: 9, 8
- Pentose and glucuronate interconversions: 8, 10
- Benzoate degradation: 8, 11
- Glutathione metabolism: 8, 9
- Urea cycle: 7, 5
- Tyrosine metabolism: 6, 14
- Alanine and aspartate metabolism: 6, 9
- Galactose metabolism: 6, 8
- Sulfur metabolism: 6, 9
- Propanoate metabolism: 5, 25
- Biotin metabolism: 5, 8
- Lysine metabolism: 5, 5
- Unassigned: 5, 4
- Beta-alanine metabolism: 4, 10
- Plant polysaccharide degradation: 4, 1
- Inositol phosphate metabolism: 4, 3
- Purine catabolism: 3, 4
- Drug metabolism: 3, 1
- Cholesterol metabolism: 3, 2
- ROS detoxification: 3, 5
- Aminobenzoate degradation: 2, 2
- Nucleotide sugar metabolism: 2, 3
- Tetrahydrobiopterin metabolism: 2, 4
- Others: 2, 3
- Carbon fixation pathways in prokaryotes: 1, 17
- Nucleotide salvage pathway: 1, 1
- Transport, extracellular: 1, 0
- Heparan sulfate degradation: 1, 1
- tRNA Charging: 1, 1
- Miscellaneous: 1, 2
- Oxidative phosphorylation: 1, 1